Geraniol degradation in Escherichia coli KTE111
Subsystem of AGORA2 Escherichia coli KTE111, a genome-scale metabolic model of Escherichia coli KTE111, version 2.01. It holds 4 reactions and 8 genes.

- Geranyl diphosphate + H2O <-> (3R)-Linalool + Diphosphate in the cytosol. geranyl-diphosphate diphosphate-lyase [(3R)-linalool-forming], encoded by A1WY_RS15580 or WP_000424181.1.
- H2O + NAD+ + trans-Citral <-> Geranic acid + 2 H+ + NADH in the cytosol. geranial:NAD+ oxidoreductase, encoded by A1WY_RS03630 or WP_000799956.1.
- 3-Hydroxy-5-methylhex-4-enoyl-CoA + NAD+ <-> 5-Methyl-3-oxo-4-hexenoyl-CoA + H+ + NADH in the cytosol. 3-hydroxy-5-methylhex-4-enoyl-CoA:NAD+ oxidoreductase, encoded by A1WY_RS01430 or A1WY_RS08855.
- 3-Hydroxy-3-(4-methylpent-3-en-1-yl)glutaryl-CoA <-> 7-Methyl-3-oxo-6-octenoyl-CoA + Acetate in the cytosol. 3-hydroxy-3-(4-methylpent-3-en-1-yl)glutaryl-CoA acetate-lyase, encoded by A1WY_RS04605 or WP_000224714.1.